Path2Models BMID000000140647: Glycolysis / Gluconeogenesis
Organism: Borrelia hermsii (strain DAH)
23 reactions and 24 genes.
The model assigns no subsystems; reactions are grouped by the KEGG pathway of their KEGG reaction, so a group may be only a fragment of its pathway. Arrows are two-way because the pipeline did not curate directions.

1. D-fructose-1,6-bisphosphate D-glyceraldehyde-3-phosphate-lyase (glycerone-phosphate-forming), EC 4.1.2.13
   D-fructofuranose 1,6-bisphosphate(4-) <=> D-glyceraldehyde 3-phosphate + glycerone phosphate  (intracellular)
   Genes: BH0445 or MetaCyc_GJES_440_MONOMER

2. D-glyceraldehyde-3-phosphate:NAD+ oxidoreductase (phosphorylating), EC 1.2.1.12, 1.2.1.13, 1.2.1.59
   H(+) + NADH(2-) + 3-phosphonato-D-glyceroyl phosphate(4-) <=> D-glyceraldehyde 3-phosphate + NAD(+) + phosphate  (intracellular)
   Genes: BH0057 or MetaCyc_GJES_54_MONOMER

3. D-glyceraldehyde-3-phosphate aldose-ketose-isomerase, EC 5.3.1.1
   glycerone phosphate <=> D-glyceraldehyde 3-phosphate  (intracellular)
   Genes: BH0055 or MetaCyc_GJES_52_MONOMER

4. D-glyceraldehyde-3-phosphate:NADP+ oxidoreductase (phosphorylating), EC 1.2.1.13, 1.2.1.59
   H(+) + 3-phosphonato-D-glyceroyl phosphate(4-) + NADPH <=> NADP(+) + D-glyceraldehyde 3-phosphate + phosphate  (intracellular)
   Genes: BH0057

5. (S)-Lactate:NAD+ oxidoreductase, EC 1.1.1.27
   H(+) + NADH(2-) + pyruvate <=> (S)-lactate + NAD(+)  (intracellular)
   Genes: BH0087 or MetaCyc_GJES_83_MONOMER

6. ethanol:NAD+ oxidoreductase, EC 1.1.1.1, 1.1.1.6, 1.1.1.71, 1.1.1.78
   H(+) + NADH(2-) + acetaldehyde <=> ethanol + NAD(+)  (intracellular)

7. ATP:D-fructose-6-phosphate 1-phosphotransferase, EC 2.7.1.11
   H(+) + D-fructofuranose 1,6-bisphosphate(4-) + ADP <=> ATP + beta-D-fructofuranose 6-phosphate(2-)  (intracellular)
   Genes: BH0727

8. alpha-D-Glucose 6-phosphate ketol-isomerase, EC 5.3.1.9
   beta-D-fructofuranose 6-phosphate(2-) <=> alpha-D-glucose 6-phosphate(2-)  (intracellular)
   Genes: BH0730 or MetaCyc_GJES_733_MONOMER

9. Protein-N(pai)-phosphohistidine:sugar N(pai)-phosphotransferase, EC 2.7.1.69
   2 H(+) + alpha-D-glucose 6-phosphate(2-) + Protein histidine <=> D-glucopyranose + Protein N(pi)-phospho-L-histidine  (intracellular)
   Genes: BH0116 or BH0559 or BH0645

10. Protein-N(pai)-phosphohistidine:sugar N(pai)-phosphotransferase, EC 2.7.1.69
   2 H(+) + arbutin 6-phosphate + Protein histidine <=> hydroquinone O-beta-D-glucopyranoside + Protein N(pi)-phospho-L-histidine  (intracellular)
   Genes: BH0559

11. Protein-N(pai)-phosphohistidine:sugar N(pai)-phosphotransferase, EC 2.7.1.69
   2 H(+) + salicin-6-phosphate + Protein histidine <=> salicin + Protein N(pi)-phospho-L-histidine  (intracellular)
   Genes: BH0559

12. alpha-D-Glucose 6-phosphate ketol-isomerase, EC 5.1.3.15, 5.3.1.9
   alpha-D-glucose 6-phosphate(2-) <=> beta-D-glucose 6-phosphate(2-)  (intracellular)
   Genes: BH0730

13. D-glucose-6-phosphate aldose-ketose-isomerase, EC 5.3.1.9
   beta-D-fructofuranose 6-phosphate(2-) <=> beta-D-glucose 6-phosphate(2-)  (intracellular)
   Genes: BH0730 or MetaCyc_GJES_733_MONOMER

14. ATP:beta-D-glucose 6-phosphotransferase, EC 2.7.1.1, 2.7.1.2
   H(+) + beta-D-glucose 6-phosphate(2-) + ADP <=> beta-D-glucose + ATP  (intracellular)

15. D-glucose 1-epimerase, EC 5.1.3.3
   beta-D-glucose <=> alpha-D-glucose  (intracellular)

16. alpha-D-Glucose 1-phosphate 1,6-phosphomutase, EC 5.4.2.10, 5.4.2.2, 5.4.2.5, 5.4.2.6, 5.4.2.8
   alpha-D-glucose 6-phosphate(2-) <=> alpha-D-glucose 1-phosphate(2-)  (intracellular)
   Genes: MetaCyc_GJES_845_MONOMER

17. D-Fructose-1,6-bisphosphate 1-phosphohydrolase, EC 3.1.3.11
   H2O + D-fructofuranose 1,6-bisphosphate(4-) <=> beta-D-fructofuranose 6-phosphate(2-) + phosphate  (intracellular)
   Genes: BH0727

18. ADP:D-fructose-6-phosphate 1-phosphotransferase, EC 2.7.1.146
   H(+) + AMP + D-fructofuranose 1,6-bisphosphate(4-) <=> ADP + beta-D-fructofuranose 6-phosphate(2-)  (intracellular)
   Genes: BH0727

19. ATP:3-phospho-D-glycerate 1-phosphotransferase, EC 2.7.2.3
   3-phosphonato-D-glyceroyl phosphate(4-) + ADP <=> 3-phospho-D-glycerate + ATP  (intracellular)
   Genes: BH0056 or MetaCyc_GJES_53_MONOMER

20. 2-Phospho-D-glycerate 2,3-phosphomutase, EC 5.4.2.1, 5.4.2.4
   3-phospho-D-glycerate <=> 2-phospho-D-glycerate  (intracellular)
   Genes: BH0658 or MetaCyc_GJES_659_MONOMER

21. 2-phospho-D-glycerate hydro-lyase (phosphoenolpyruvate-forming), EC 4.2.1.11
   H2O + phosphoenolpyruvate <=> 2-phospho-D-glycerate  (intracellular)
   Genes: BH0337 or MetaCyc_GJES_329_MONOMER

22. pyruvate:ferredoxin 2-oxidoreductase (CoA-acetylating), EC 1.2.7.-, 1.2.7.1
   H(+) + CO(2) + reduced ferredoxin + acetyl-CoA(4-) <=> CoA + oxidized ferredoxin + pyruvate  (intracellular)

23. ATP:pyruvate 2-O-phosphotransferase, EC 2.7.1.40
   pyruvate + ATP <=> H(+) + ADP + phosphoenolpyruvate  (intracellular)
   Genes: BH0348 or BH0463 or MetaCyc_GJES_340_MONOMER

Genes: BH0445, MetaCyc_GJES_440_MONOMER, BH0087, MetaCyc_GJES_83_MONOMER, BH0348, BH0463, MetaCyc_GJES_340_MONOMER, BH0337, MetaCyc_GJES_329_MONOMER, BH0658, MetaCyc_GJES_659_MONOMER, BH0057, MetaCyc_GJES_54_MONOMER, BH0055, MetaCyc_GJES_52_MONOMER, BH0727, BH0116, BH0559, BH0645, BH0730, MetaCyc_GJES_733_MONOMER, BH0056, MetaCyc_GJES_53_MONOMER, MetaCyc_GJES_845_MONOMER